Model Exported from COBRA Toolbox (emilpaulitz/PCM): MetaCyc:thiamine diphosphate biosynthesis IV (eukaryotes)
Organism: Arabidopsis thaliana
4 reactions and 2 genes.

1. 2-methyl-4-amino-5-hydroxymethylpyrimidine-diphosphate:2-(2-carboxy-4-methylthiazol-5-yl)ethyl phosphate 2-methyl-4-aminopyrimidine-5-methenyltransferase, EC 2.5.1.3
   4-Amino-5-hydroxymethyl-2-methylpyrimidine diphosphate + 2-(2-Carboxy-4-methylthiazol-5-yl)ethyl phosphate ⇌ CO2, carbon dioxide + Diphosphate, Pyrophosphate + H+, proton + Thiamin monophosphate  (chloroplast)
   Genes: TH1 [At1g22940]
   Rhea 47848, 47849; KEGG R10712; MetaNetX MNXR114031

2. 2-methyl-4-amino-5-hydroxymethylpyrimidine-diphosphate:4-methyl-5-(2-phosphoethyl)-thiazole 2-methyl-4-aminopyridine-5-methenyltransferase, EC 2.5.1.3
   H+, proton + 4-Amino-5-hydroxymethyl-2-methylpyrimidine diphosphate + 4-Methyl-5-(2-phosphooxyethyl)thiazole → Diphosphate, Pyrophosphate + Thiamin monophosphate  (chloroplast)
   Genes: TH1 [At1g22940]
   Rhea 22328, 22329; KEGG R03223; MetaNetX MNXR188922
   Note: Imported from aragem model, gpr from Uniprot

3. thiamin monophosphate phosphohydrolase, EC 3.1.3.1, 3.1.3.100, 3.1.3.2
   H2O, water + Thiamin monophosphate → Orthophosphate + Thiamine  (chloroplast)
   Rhea 47948, 47949; KEGG R02135; MetaNetX MNXR104823
   Note: Imported from aragem model, gpr from Uniprot

4. ATP:thiamine diphosphotransferase, EC 2.7.6.2
   Adenosine 5-triphosphate + Thiamine → Adenosine 5-monophosphate + ThPP, Thiamine pyrophosphate + H+, proton  (chloroplast)
   Genes: GRMZM2G031461_T01.CDS
   Rhea 11576, 11577; KEGG R00619; MetaNetX MNXR104886
   Note: Evidence and GPR from Uniprot or BRENDA